KBase model GCF_000317495.1: Riboflavin metabolism
Organism: Crinalium epipsammum PCC 9333
9 reactions and 7 genes.
The model file names no subsystems; reactions are grouped by the subsystem or pathway that their identifiers have in BiGG, VMH, KEGG or MetaCyc, so a group may be only a fragment of its pathway.

1. D-ribulose 5-phosphate formate-lyase (L-3,4-dihydroxybutan-2-one 4-phosphate-forming) (rxn05040_c0), EC 4.1.99.12
   D-Ribulose5-phosphate => Formate + H+ + 3-4-dihydroxy-2-butanone4-phosphate  (cytosol)
   Genes: CRI9333_RS10005 and CRI9333_RS05665

2. 5-amino-6-(D-ribitylamino)uracil butanedionetransferase (rxn03080_c0), EC 2.5.1.78
   4--1-D-Ribitylamino-5-aminouracil + 3-4-dihydroxy-2-butanone4-phosphate <=> 2 H2O + Phosphate + H+ + 6-7-Dimethyl-8--1-D-ribityllumazine  (cytosol)
   Genes: CRI9333_RS08980

3. 6,7-Dimethyl-8-(1-D-ribityl)lumazine:6,7-dimethyl-8-(1-D-ribityl)lumazine 2,3-butanediyltransferase (rxn00048_c0), EC 2.5.1.9
   H+ + 2 6-7-Dimethyl-8--1-D-ribityllumazine => Riboflavin + 4--1-D-Ribitylamino-5-aminouracil  (cytosol)
   Genes: CRI9333_RS04355

4. ATP:riboflavin 5'-phosphotransferase (rxn00392_c0), EC 2.7.1.26
   ATP + Riboflavin <=> ADP + FMN + H+  (cytosol)
   Genes: CRI9333_RS12550

5. ATP:FMN adenylyltransferase (rxn00122_c0), EC 2.7.7.2
   ATP + FMN => PPi + FAD  (cytosol)
   Genes: CRI9333_RS12550

6. GTP 7,8-8,9-dihydrolase (diphosphate-forming) (rxn00300_c0), EC 3.5.4.25
   3 H2O + GTP => PPi + Formate + 3 H+ + 2,5-Diamino-6-(5'-phosphoribosylamino)-4-pyrimidineone  (cytosol)
   Genes: CRI9333_RS10005 and CRI9333_RS05665

7. 2,5-Diamino-6-hydroxy-4-(5-phosphoribosylamino)-pyrimidine 2-aminohydrolase (rxn02475_c0), EC 3.5.4.26
   H2O + H+ + 2,5-Diamino-6-(5'-phosphoribosylamino)-4-pyrimidineone => NH3 + 5-Amino-6--5-phosphoribosylaminouracil  (cytosol)
   Genes: CRI9333_RS16190 and CRI9333_RS04445

8. 5-amino-6-(5-phosphoribitylamino)uracil:NADP+ 1'-oxidoreductase (rxn02474_c0), EC 1.1.1.193
   NADP + 5-Amino-6--5-phosphoribitylaminouracil <=> NADPH + H+ + 5-Amino-6--5-phosphoribosylaminouracil  (cytosol)
   Genes: CRI9333_RS16190 and CRI9333_RS04445

9. pyrimidine phosphatase (rxn05039_c0), EC 3.1.3.-, 3.1.3.104
   H2O + 5-Amino-6--5-phosphoribitylaminouracil => Phosphate + 4--1-D-Ribitylamino-5-aminouracil  (cytosol)

Genes: CRI9333_RS10005, CRI9333_RS05665, CRI9333_RS12550, CRI9333_RS08980, CRI9333_RS04355, CRI9333_RS16190, CRI9333_RS04445